hypothetical_demethylation_iNovo (GLBRC/iNovo): genome-scale metabolic model of an organism or community that the file does not name
File hypothetical_demethylation_iNovo.xml in the GitHub repository GLBRC/iNovo.

The model has 614 reactions, 618 metabolites and 511 genes. Metabolites by compartment: cytosol 542, periplasm 41, extracellular space 35.
The model file names no subsystems; reactions are grouped by the subsystem or pathway that their identifiers have in BiGG, VMH, KEGG or MetaCyc, so a group may be only a fragment of its pathway.

Subsystems (reactions, genes):
- Transport: 72, 16
- Reactions with no subsystem: 59, 54
- Fatty acid biosynthesis: 38, 12
- Purine metabolism: 35, 32
- Pyrimidine metabolism: 32, 24
- Valine, leucine and isoleucine degradation: 29, 32
- Glycolysis / Gluconeogenesis: 20, 24
- Glycerophospholipid metabolism: 19, 9
- Phenylalanine, tyrosine and tryptophan biosynthesis: 19, 19
- Glycine, serine and threonine metabolism: 18, 20
- Arginine and proline metabolism: 16, 13
- Valine, leucine and isoleucine biosynthesis: 16, 9
- Biotin metabolism: 15, 17
- Pentose phosphate pathway: 12, 12
- Terpenoid backbone biosynthesis: 12, 8
- Nicotinate and nicotinamide metabolism: 11, 11
- Cysteine and methionine metabolism: 11, 14
- Citrate cycle (TCA cycle): 11, 15
- Alanine, aspartate and glutamate metabolism: 10, 16
- Ubiquinone and other terpenoid-quinone biosynthesis: 10, 10
- Benzoate degradation: 10, 15
- Amino sugar and nucleotide sugar metabolism: 9, 9
- Riboflavin metabolism: 9, 8
- Lysine biosynthesis: 9, 11
- Carotenoid biosynthesis: 9, 5
- Porphyrin and chlorophyll metabolism: 8, 9
- Thiamine metabolism: 8, 6
- Histidine metabolism: 8, 9
- Pantothenate and CoA biosynthesis: 7, 8
- Pentose and glucuronate interconversions: 7, 9
- Folate biosynthesis: 7, 4
- Glyoxylate and dicarboxylate metabolism: 6, 9
- Glutathione metabolism: 6, 10
- Galactose metabolism: 5, 7
- Phenylalanine metabolism: 4, 9
- Fructose and mannose metabolism: 4, 5
- One carbon pool by folate: 4, 5
- Starch and sucrose metabolism: 3, 10
- Peptidoglycan biosynthesis: 3, 4
- Methane metabolism: 3, 4
- Vitamin B6 metabolism: 2, 1
- Synthesis and degradation of ketone bodies: 2, 5
- Glycerolipid metabolism: 2, 4
- Sulfur metabolism: 2, 2
- D-Glutamine and D-glutamate metabolism: 2, 3
- Biomass and maintenance functions: 1, 0
- (aminomethyl)phosphonate degradation: 1, 0
- Fatty Acid Degradation: 1, 9
- superpathway of chorismate metabolism: 1, 3
- beta-alanine biosynthesis II: 1, 2
- Toluene degradation: 1, 0
- beta-Alanine metabolism: 1, 1
- superpathway of branched chain amino acid biosynthesis: 1, 1
- Fluorobenzoate degradation: 1, 1
- Nitrogen metabolism: 1, 2

Biomass reaction biomass: 6e-05 Pyridoxal phosphate + 6e-05 Ubiquinone-10 + 6e-05 FAD + 6e-05 Riboflavin + 6e-05 Biotinyl-5'-AMP + 0.148583 L-Methionine + 6e-05 Heme O + 0.0274 UDP-N-acetylmuramoyl-L-alanyl-D-glutamate + 6e-05 Glutathione + 7e-05 Zeaxanthin + 0.11866 Phosphatidylethanolamine + 0.00240708 Cardiolipin + 0.0678056 Phosphatidylglycerol + 5.9e-05 di-trans,poly-cis-Undecaprenyl diphosphate + 0.00959914 dATP + 0.518916 Glycine + 0.042 Spermidine + 0.05 5-Methyltetrahydrofolate + 0.404101 L-Arginine + 6e-05 S-Adenosyl-L-methionine + 0.30392 L-Proline + 0.066975 L-Cysteine + 0.127759 Histidine + 0.113126 Tyrosine + 0.0309341 UTP + 47.4426 ATP + 0.156463 Lysine + 3e-06 Succinyl-CoA + 5e-05 Acetyl-CoA + 0.0059 CoA + 0.003 alpha-D-Glucose 1-phosphate + 0.0641882 CTP + 0.0179155 dCTP + 0.00959914 dTTP + 0.0661216 GTP + 0.0179155 dGTP + 0.00959914 dADP + 0.001 Adenosine 5'-monophosphate + 6e-05 Thiamin diphosphate + 0.375961 L-glutamate + 0.133387 Asparagine + 0.256644 Serine + 0.0590956 Tryptophan + 0.29379 Threonine + 0.272403 L-isoleucine + 0.424363 L-valine + 0.516664 L-leucine + 0.191357 Phenylalanine + 0.284 Diphosphate + 0.0823779 Phosphatidylcholine + 0.0496 Tetradecanoic acid + 0.0496 Hexadecanoic acid + 0.0906 Octadecanoic acid + 0.00834 sphingoglycolipid + 47.41 water => 47.41 ADP + 47.41 Orthophosphate